Path2Models BMID000000141539: Thiamine metabolism
Organism: Desulfurococcus kamchatkensis (strain 1221n / DSM 18924)
6 reactions and 6 genes.
The model assigns no subsystems; reactions are grouped by the KEGG pathway of their KEGG reaction, so a group may be only a fragment of its pathway. Arrows are two-way because the pipeline did not curate directions.

1. R07461 (MNXR17315_i)
   [Enzyme]-S-sulfanylcysteine + C15813 <=> C15814  (intracellular)
   Genes: thiI

2. ATP:4-amino-2-methyl-5-phosphomethylpyrimidine phosphotransferase (MNXR55840_i), EC 2.7.4.7
   2-Methyl-4-amino-5-hydroxymethylpyrimidine diphosphate + ADP <=> ATP + 4-amino-2-methyl-5-phosphonatomethylpyrimidine(2-)  (intracellular)
   Genes: DKAM_RS03400 or MetaCyc_GHYH_722_MONOMER

3. ATP:4-amino-5-hydroxymethyl-2-methylpyrimidine 5-phosphotransferase (MNXR2985_i), EC 2.7.1.49
   H(+) + ADP + 4-amino-2-methyl-5-phosphonatomethylpyrimidine(2-) <=> ATP + 4-amino-5-hydroxymethyl-2-methylpyrimidine  (intracellular)
   Genes: DKAM_RS03400 or MetaCyc_GHYH_722_MONOMER

4. R03472 (MNXR15334_i)
   4-amino-5-hydroxymethyl-2-methylpyrimidine <=> 5-amino-1-(5-phosphonato-D-ribosyl)imidazol-3-ium  (intracellular)
   Genes: thiC

5. Thiamin diphosphate phosphohydrolase (MNXR55934_i), EC 3.6.1.15
   H2O + Thiamine diphosphate <=> H(+) + thiamine(1+) monophosphate(2-) + phosphate  (intracellular)
   Genes: DKAM_RS03835 or DKAM_RS02730

6. ATP:thiamin-phosphate phosphotransferase (MNXR55959_i), EC 2.7.4.16
   ATP + thiamine(1+) monophosphate(2-) <=> ADP + Thiamine diphosphate  (intracellular)
   Genes: DKAM_RS02730 or DKAM_RS03835